One subsystem of Path2Models BMID000000140438, a genome-scale metabolic model of Paenibacillus polymyxa (strain SC2): 57 reactions and 63 genes.
The model assigns no subsystems; reactions are grouped by the KEGG pathway of their KEGG reaction, so a group may be only a fragment of its pathway. Arrows are two-way because the pipeline did not curate directions.

1. Bilirubin beta-diglucuronide glucuronosohydrolase, EC 1.-.-.-, 3.2.1.31
   bis(beta-glucosyluronate)bilirubin + 2 H2O + 3 AH2 <-> 2 D-glucopyranuronate + 3 an oxidized electron acceptor + D-Urobilinogen  (intracellular)
   Genes: PPSC2_c2712

2. protoheme IX farnesyltransferase, EC 2.5.1.-
   H2O + heme b + Farnesyl diphosphate <-> diphosphate(3-) + ferroheme o  (intracellular)
   Genes: PPSC2_c4408 or MetaCyc_GBY1_4521_MONOMER

3. R07412
   ferroheme o <-> heme a  (intracellular)
   Genes: PPSC2_c4396

4. L-glutamate:tRNA(Glu) ligase (AMP-forming), EC 6.1.1.17, 6.1.1.24
   ATP + L-glutamate + tRNA(Glu) <-> diphosphate(3-) + AMP + L-glutamyl-tRNA(Glu)  (intracellular)
   Genes: PPSC2_c2245 or PPSC2_c4804 or MetaCyc_GBY1_4950_MONOMER

5. L-glutamate-semialdehyde: NADP+ oxidoreductase(L-glutamyl-tRNA(Glu)-forming), EC 1.2.1.70
   H(+) + NADPH + L-glutamyl-tRNA(Glu) <-> (S)-4-amino-5-oxopentanoic acid zwitterion + NADP(+) + tRNA(Glu)  (intracellular)
   Genes: PPSC2_c4165 or MetaCyc_GBY1_4276_MONOMER

6. (S)-4-Amino-5-oxopentanoate 4,5-aminomutase, EC 5.4.3.8
   5-aminolevulinate <-> (S)-4-amino-5-oxopentanoic acid zwitterion  (intracellular)
   Genes: PPSC2_c0822 or PPSC2_c4159 or MetaCyc_GBY1_894_MONOMER or MetaCyc_GBY1_4270_MONOMER

7. R05812, EC 1.3.1.54
   H(+) + cobalt-precorrin-6A + NADPH <-> NADP(+) + cobalt-dihydro-precorrin 6  (intracellular)
   Genes: PPSC2_c5048

8. precorrin-6Y:NADP+ oxidoreductase, EC 1.3.1.54
   H(+) + H(+) + precorrin-6A + NADPH <-> NADP(+) + precorrin-6B  (intracellular)
   Genes: PPSC2_c5048

9. magnesium-protoporphyrin-IX 13-monomethyl ester,NADPH:oxygen oxidoreductase (hydroxylating), EC 1.14.13.81
   H2O + NADP(+) + 131-hydroxy-magnesium-protoporphyrin IX 13-monomethyl ester <-> H(+) + dioxygen + NADPH + magnesium-protoporphyrin IX 13-monomethyl ester  (intracellular)

10. S-adenosyl-L-methionine:magnesium-protoporphyrin-IX O-methyltransferase, EC 2.1.1.11
   S-adenosyl-L-homocysteine + magnesium-protoporphyrin IX 13-monomethyl ester <-> S-adenosyl-L-methionine + Mg-protoporphyrin  (intracellular)

11. coproporphyrinogen-III:S-adenosyl-L-methionine oxidoreductase(decarboxylating), EC 1.3.99.22
   2 CO(2) + 2 5'-deoxyadenosine + protoporphyrinogen(2-) + 2 L-methionine zwitterion <-> 2 S-adenosyl-L-methionine + coproporphyrinogen III(4-)  (intracellular)
   Genes: PPSC2_c3004 or PPSC2_c3644 or MetaCyc_GBY1_3097_MONOMER or MetaCyc_GBY1_3741_MONOMER

12. S-adenosyl-L-methionine:uroporphyrin-III C-methyltransferase, EC 2.1.1.107
   H(+) + 2 S-adenosyl-L-homocysteine + dihydrosirohydrochlorin <-> 2 S-adenosyl-L-methionine + uroporphyrinogen III(8-)  (intracellular)
   Genes: PPSC2_c4161

13. S-adenosyl-L-methionine:cobalt-factor-II C20-methyltransferase, EC 2.1.1.151
   H(+) + S-adenosyl-L-homocysteine + cobalt-factor III <-> S-adenosyl-L-methionine + cobalt-sirohydrochlorin  (intracellular)
   Genes: PPSC2_c5044

14. R05809, EC 2.1.1.131
   S-adenosyl-L-homocysteine + cobalt-precorrin 4 <-> S-adenosyl-L-methionine + cobalt-precorrin 3  (intracellular)
   Genes: PPSC2_c5050

15. cobalt-precorrin-4 methyltransferase, EC 2.1.1.133
   H(+) + S-adenosyl-L-homocysteine + cobalt-precorrin 5 <-> S-adenosyl-L-methionine + cobalt-precorrin 4  (intracellular)
   Genes: PPSC2_c5043

16. S-adenosyl-L-methionine:precorrin-4 C20-methyltransferase, EC 2.1.1.130
   H(+) + precorrin-3A(7-) + S-adenosyl-L-homocysteine <-> S-adenosyl-L-methionine + dihydrosirohydrochlorin  (intracellular)
   Genes: PPSC2_c5044

17. S-adenosyl-L-methionine:precorrin-3B C17-methyltransferase, EC 2.1.1.131
   2 H(+) + precorrin-4(8-) + S-adenosyl-L-homocysteine <-> precorrin-3B(7-) + S-adenosyl-L-methionine  (intracellular)
   Genes: PPSC2_c5050

18. S-adenosyl-L-methionine:precorrin-4 C11 methyltransferase, EC 2.1.1.133
   H(+) + precorrin-5(8-) + S-adenosyl-L-homocysteine <-> precorrin-4(8-) + S-adenosyl-L-methionine  (intracellular)
   Genes: PPSC2_c5043 or MetaCyc_GBY1_5193_MONOMER

19. S-Adenosyl-L-methionine:1-precorrin-6Y C5,15-methyltransferase (C-12-decarboxylating), EC 2.1.1.132
   2 H(+) + CO(2) + precorrin-8X(7-) + 2 S-adenosyl-L-homocysteine <-> 2 S-adenosyl-L-methionine + precorrin-6B  (intracellular)
   Genes: PPSC2_c5045 or MetaCyc_GBY1_5195_MONOMER

20. S-adenosyl-L-methionine:cobalt-precorrin-5B (C1)-methyltransferase, EC 2.1.1.195
   2 H(+) + S-adenosyl-L-homocysteine + cobalt-precorrin-6A <-> S-adenosyl-L-methionine + Cobalt-precorrin 5B  (intracellular)
   Genes: PPSC2_c5046

21. cobalt-precorrin 5A acylhydrolase, EC 3.7.1.12
   H(+) + acetaldehyde + Cobalt-precorrin 5B <-> 2 H(+) + H2O + cobalt-precorrin 5  (intracellular)
   Genes: PPSC2_c5042

22. S-Adenosyl-L-methionine:uroporphyrin-III C-methyltransferase, EC 1.3.1.76, 2.1.1.107
   H(+) + NADH(2-) + sirohydrochlorin <-> NAD(+) + dihydrosirohydrochlorin  (intracellular)
   Genes: PPSC2_c4163

23. sirohydrochlorin cobalt-lyase, EC 4.99.1.3
   H(+) + cobalt-sirohydrochlorin <-> Co(2+) + sirohydrochlorin  (intracellular)
   Genes: PPSC2_c5049 or MetaCyc_GBY1_5199_MONOMER

24. hydrogenobyrinic-acid-a,c-diamide:cobalt cobalt-ligase (ADP-forming), EC 6.6.1.2
   H2O + ATP + Co(2+) + hydrogenobyrinate a,c-diamide <-> 3 H(+) + ADP + phosphate + cob(II)yrinic acid a,c diamide(4-)  (intracellular)

25. cobyrinate:L-glutamine amido-ligase (ADP-forming), EC 6.3.5.11
   2 H(+) + 2 ADP + 2 L-glutamate + 2 phosphate + cob(II)yrinic acid a,c diamide(4-) <-> cob(II)yrinate(6-) + 2 H2O + 2 ATP + 2 L-glutamine zwitterion  (intracellular)
   Genes: PPSC2_c5041

26. R05814, EC 5.4.1.2
   cob(II)yrinate(6-) <-> cobalt-precorrin-8X  (intracellular)
   Genes: PPSC2_c5047

27. R05224, EC 6.3.5.9
   2 H2O + 2 ATP + 2 L-glutamine zwitterion + hydrogenobyrinate <-> 2 H(+) + 2 ADP + 2 L-glutamate + 2 phosphate + hydrogenobyrinate a,c-diamide  (intracellular)
   Genes: PPSC2_c5041 or MetaCyc_GBY1_5679_MONOMER or MetaCyc_GBY1_267_MONOMER or MetaCyc_GBY1_2197_MONOMER

28. R05225, EC 6.3.5.10
   4 H(+) + 4 ADP + adenosylcobyrate + 4 L-glutamate + 4 phosphate <-> adenosylcob(III)yrinate a,c-diamide + 4 H2O + 4 ATP + 4 L-glutamine zwitterion  (intracellular)
   Genes: PPSC2_c1385 or MetaCyc_GBY1_1466_MONOMER

29. S-Adenosyl-L-methionine:uroporphyrin-III C-methyltransferase, EC 4.99.1.4
   H(+) + 2 H(+) + siroheme <-> Fe(2+) + sirohydrochlorin  (intracellular)
   Genes: PPSC2_c4163 or MetaCyc_GBY1_4274_MONOMER

30. protoheme ferro-lyase (protoporphyrin-forming), EC 4.99.1.1
   2 H(+) + heme b <-> Fe(2+) + Protoporphyrin  (intracellular)
   Genes: PPSC2_c1880 or MetaCyc_GBY1_1966_MONOMER

31. Fe(II):oxygen oxidoreductase, EC 1.16.3.1
   4 H(+) + 4 Fe(2+) + dioxygen <-> 4 Fe(3+) + 2 H2O  (intracellular)
   Genes: PPSC2_c2532

32. protoporphyrinogen-IX:oxygen oxidoreductase, EC 1.3.3.4
   3 hydrogen peroxide + Protoporphyrin <-> protoporphyrinogen(2-) + 3 dioxygen  (intracellular)
   Genes: PPSC2_c1881 or PPSC2_c3858 or MetaCyc_GBY1_1967_MONOMER

33. Coproporphyrinogen:oxygen oxidoreductase(decarboxylating), EC 1.3.3.3
   2 H(+) + dioxygen + coproporphyrinogen III(4-) <-> 2 CO(2) + 2 H2O + protoporphyrinogen(2-)  (intracellular)
   Genes: PPSC2_c3004 or PPSC2_c3644 or MetaCyc_GBY1_3097_MONOMER

34. Uroporphyrinogen-III carboxy-lyase, EC 4.1.1.37
   4 H(+) + uroporphyrinogen III(8-) <-> 4 CO(2) + coproporphyrinogen III(4-)  (intracellular)
   Genes: PPSC2_c1879 or MetaCyc_GBY1_1965_MONOMER

35. Uroporphyrinogen I carboxy-lyase, EC 4.1.1.37
   4 H(+) + uroporphyrinogen I <-> 4 CO(2) + coproporphyrinogen I  (intracellular)
   Genes: PPSC2_c1879 or MetaCyc_GBY1_1965_MONOMER

36. protoporphyrinogen IX:menaquinone oxidoreductase, EC 1.3.5.3
   Protoporphyrin + 3 Menaquinol <-> protoporphyrinogen(2-) + 3 Menaquinone  (intracellular)
   Genes: PPSC2_c1881 or PPSC2_c3858

37. magnesium-protoporphyrin-IX 13-monomethyl ester,NADPH:oxygen oxidoreductase (hydroxylating), EC 1.14.13.81
   2 H2O + NADP(+) + 131-oxo-magnesium-protoporphyrin IX 13-monomethyl ester <-> H(+) + dioxygen + NADPH + 131-hydroxy-magnesium-protoporphyrin IX 13-monomethyl ester  (intracellular)

38. magnesium-protoporphyrin-IX 13-monomethyl ester,NADPH:oxygen oxidoreductase (hydroxylating), EC 1.14.13.81
   2 H2O + NADP(+) + divinyl protochlorophyllide a <-> H(+) + dioxygen + NADPH + 131-oxo-magnesium-protoporphyrin IX 13-monomethyl ester  (intracellular)

39. Magnesium-protoporphyrin IX chelatase, EC 6.6.1.1
   H2O + ATP + Mg(2+) + Protoporphyrin <-> 3 H(+) + ADP + phosphate + Mg-protoporphyrin  (intracellular)
   Genes: MetaCyc_GBY1_2162_MONOMER

40. Hydroxymethylbilane hydro-lyase(cyclizing), EC 4.2.1.75
   H2O + uroporphyrinogen III(8-) <-> preuroporphyrinogen(8-)  (intracellular)
   Genes: PPSC2_c4161 or PPSC2_c5053

41. porphobilinogen:(4-[2-carboxyethyl]-3-[carboxymethyl]pyrrol-2-yl)methyltransferase (hydrolysing), EC 2.5.1.61, 4.2.1.24, 4.3.1.8
   H2O + 4 porphobilinogen(1-) <-> 4 NH4(+) + preuroporphyrinogen(8-)  (intracellular)
   Genes: PPSC2_c4162

42. Chlorophyllide-a:NADP+ 7,8-oxidoreductase, EC 1.3.1.33
   H(+) + NADPH + monovinyl protochlorophyllide a <-> NADP(+) + chlorophyllide a  (intracellular)

43. ATP-dependent ferredoxin:protochlorophyllide-a 7,8-oxidoreductase, EC 1.3.7.7
   reduced ferredoxin + 2 ATP + chlorophyllide a <-> oxidized ferredoxin + 2 ADP + 2 phosphate + monovinyl protochlorophyllide a  (intracellular)

44. chlorophyllide-a:NADP+ oxidoreductase, EC 1.3.1.33, 1.3.1.75
   H(+) + NADPH + divinyl protochlorophyllide a <-> NADP(+) + monovinyl protochlorophyllide a  (intracellular)

45. R05222, EC 2.7.7.62
   H(+) + GTP + adenosylcobinamide phosphate(1-) <-> diphosphate(3-) + adenosylcobinamide-GDP  (intracellular)
   Genes: PPSC2_c1383 or MetaCyc_GBY1_1464_MONOMER

46. R05223, EC 2.7.8.26
   H(+) + GMP(3-) + adenosylcobalamin <-> adenosylcobinamide-GDP + alpha-ribazole  (intracellular)
   Genes: PPSC2_c1384 or MetaCyc_GBY1_1465_MONOMER

47. R04594, EC 3.1.3.73
   alpha-ribazole + phosphate <-> alpha-ribazole 5'-phosphate(2-) + H2O  (intracellular)
   Genes: PPSC2_c1378 or MetaCyc_GBY1_1459_MONOMER

48. Nicotinate-nucleotide:dimethylbenzimidazole phospho-D-ribosyltransferase, EC 2.4.2.21
   H(+) + alpha-ribazole 5'-phosphate(2-) + nicotinate <-> 5,6-dimethylbenzimidazole + nicotinate beta-D-ribonucleotide  (intracellular)
   Genes: PPSC2_c1382 or MetaCyc_GBY1_1463_MONOMER

49. 5-aminolevulinate hydro-lyase (adding 5-aminolevulinate and cyclizing; porphobilinogen-forming), EC 4.2.1.24
   H(+) + 2 H2O + porphobilinogen(1-) <-> 2 5-aminolevulinate  (intracellular)
   Genes: PPSC2_c4160 or MetaCyc_GBY1_4271_MONOMER

50. Precorrin 8X 11,12-methylmutase, EC 5.4.1.2
   H(+) + precorrin-8X(7-) <-> hydrogenobyrinate  (intracellular)
   Genes: PPSC2_c5047 or MetaCyc_GBY1_5197_MONOMER

51. ATP:cob(I)alamin Co-beta-adenosyltransferase, EC 2.5.1.17
   H(+) + ATP + cob(I)alamin <-> triphosphate(4-) + adenosylcobalamin  (intracellular)
   Genes: MetaCyc_GBY1_1588_MONOMER

52. ATP:cobinamide Cobeta-adenosyltransferase, EC 2.5.1.17
   H(+) + cob(I)inamide + ATP <-> triphosphate(4-) + adenosylcobinamide  (intracellular)
   Genes: MetaCyc_GBY1_1588_MONOMER

53. R05221, EC 2.7.1.156
   H(+) + ADP + adenosylcobinamide phosphate(1-) <-> ATP + adenosylcobinamide  (intracellular)
   Genes: PPSC2_c1383

54. R06558, EC 2.7.1.156
   H(+) + GTP + adenosylcobinamide <-> H(+) + GDP(2-) + adenosylcobinamide phosphate(1-)  (intracellular)
   Genes: PPSC2_c1383

55. adenosylcobyric acid:(R)-1-aminopropan-2-yl phosphate ligase, EC 6.3.1.10
   H(+) + ADP + adenosylcobinamide phosphate(1-) + phosphate <-> (R)-1-ammoniopropan-2-yl phosphate(1-) + ATP + adenosylcobyrate  (intracellular)
   Genes: PPSC2_c1377 or MetaCyc_GBY1_1458_MONOMER

56. adenosylcobyric acid:(R)-1-aminopropan-2-ol ligase (ADP-forming), EC 6.3.1.10
   H(+) + adenosylcobinamide + ADP + phosphate <-> (2R)-2-hydroxypropylammonium + ATP + adenosylcobyrate  (intracellular)
   Genes: PPSC2_c1377

57. adenosylcobinamide amidohydrolase, EC 3.5.1.90
   H2O + adenosylcobinamide <-> (2R)-2-hydroxypropylammonium + adenosylcobyrate  (intracellular)
   Genes: PPSC2_c1377

Genes: PPSC2_c3004, PPSC2_c3644, MetaCyc_GBY1_3097_MONOMER, MetaCyc_GBY1_3741_MONOMER, PPSC2_c2712, PPSC2_c4408, MetaCyc_GBY1_4521_MONOMER, PPSC2_c1880, MetaCyc_GBY1_1966_MONOMER, PPSC2_c2532, PPSC2_c1881, PPSC2_c3858, MetaCyc_GBY1_1967_MONOMER, PPSC2_c1879, MetaCyc_GBY1_1965_MONOMER, PPSC2_c4161, PPSC2_c5053, PPSC2_c4162, PPSC2_c4160, MetaCyc_GBY1_4271_MONOMER, PPSC2_c0822, PPSC2_c4159, MetaCyc_GBY1_894_MONOMER, MetaCyc_GBY1_4270_MONOMER, PPSC2_c4165, MetaCyc_GBY1_4276_MONOMER, PPSC2_c2245, PPSC2_c4804, MetaCyc_GBY1_4950_MONOMER, PPSC2_c4163, MetaCyc_GBY1_4274_MONOMER, PPSC2_c5049, MetaCyc_GBY1_5199_MONOMER, PPSC2_c5044, PPSC2_c5050, PPSC2_c5043, PPSC2_c5048, MetaCyc_GBY1_5193_MONOMER, PPSC2_c5047, MetaCyc_GBY1_5197_MONOMER, PPSC2_c5041, MetaCyc_GBY1_5679_MONOMER, MetaCyc_GBY1_267_MONOMER, MetaCyc_GBY1_2197_MONOMER, PPSC2_c1385, MetaCyc_GBY1_1466_MONOMER, PPSC2_c1383, MetaCyc_GBY1_1464_MONOMER, PPSC2_c1384, MetaCyc_GBY1_1465_MONOMER, PPSC2_c1378, MetaCyc_GBY1_1459_MONOMER, PPSC2_c1382, MetaCyc_GBY1_1463_MONOMER, PPSC2_c4396, PPSC2_c1377, MetaCyc_GBY1_1458_MONOMER, PPSC2_c5045, MetaCyc_GBY1_5195_MONOMER, PPSC2_c5042, PPSC2_c5046, MetaCyc_GBY1_2162_MONOMER, MetaCyc_GBY1_1588_MONOMER

Subsystem: Porphyrin and chlorophyll metabolism